Carbon fixation in photosynthetic organisms in Francisella cf. novicida (strain 3523)
Subsystem of Path2Models BMID000000142587, a genome-scale metabolic model of Francisella cf. novicida (strain 3523). It holds 19 reactions and 16 genes.
The model assigns no subsystems; reactions are grouped by the KEGG pathway of their KEGG reaction, so a group may be only a fragment of its pathway. Arrows are two-way because the pipeline did not curate directions.

- D-fructofuranose 1,6-bisphosphate(4-) <-> D-glyceraldehyde 3-phosphate + glycerone phosphate in the intracellular. D-fructose-1,6-bisphosphate D-glyceraldehyde-3-phosphate-lyase (glycerone-phosphate-forming) (EC 4.1.2.13), encoded by FN3523_1393.
- H(+) + NADH(2-) + 3-phosphonato-D-glyceroyl phosphate(4-) <-> D-glyceraldehyde 3-phosphate + NAD(+) + phosphate in the intracellular. D-glyceraldehyde-3-phosphate:NAD+ oxidoreductase (phosphorylating) (EC 1.2.1.12, 1.2.1.13, 1.2.1.59), encoded by FN3523_1396.
- glycerone phosphate <-> D-glyceraldehyde 3-phosphate in the intracellular. D-glyceraldehyde-3-phosphate aldose-ketose-isomerase (EC 5.3.1.1), encoded by FN3523_1690.
- sedoheptulose 7-phosphate(2-) + D-glyceraldehyde 3-phosphate <-> D-xylulose 5-phosphate(2-) + D-ribose 5-phosphate in the intracellular. Sedoheptulose-7-phosphate:D-glyceraldehyde-3-phosphate glycolaldehyde transferase (EC 2.2.1.1), encoded by FN3523_1397.
- D-ribulose 5-phosphate(2-) <-> D-ribose 5-phosphate in the intracellular. D-ribose-5-phosphate aldose-ketose-isomerase (EC 5.3.1.20, 5.3.1.6), encoded by FN3523_1229.
- D-xylulose 5-phosphate(2-) <-> D-ribulose 5-phosphate(2-) in the intracellular. D-Ribulose-5-phosphate 3-epimerase (EC 5.1.3.1), encoded by FN3523_1292.
- D-xylulose 5-phosphate(2-) + D-erythrose 4-phosphate(2-) <-> D-glyceraldehyde 3-phosphate + beta-D-fructofuranose 6-phosphate(2-) in the intracellular. D-Fructose 6-phosphate:D-glyceraldehyde-3-phosphate glycolaldehyde transferase (EC 2.2.1.1), encoded by FN3523_1397.
- H(+) + 3-phosphonato-D-glyceroyl phosphate(4-) + NADPH <-> NADP(+) + D-glyceraldehyde 3-phosphate + phosphate in the intracellular. D-glyceraldehyde-3-phosphate:NADP+ oxidoreductase (phosphorylating) (EC 1.2.1.13, 1.2.1.59), encoded by FN3523_1396.
- H(+) + oxaloacetate + NADPH <-> NADP(+) + (S)-malate in the intracellular. (S)-malate:NADP+ oxidoreductase (EC 1.1.1.299, 1.1.1.82), encoded by FN3523_1085.
- H(+) + NADH(2-) + oxaloacetate <-> NAD(+) + (S)-malate in the intracellular. (S)-malate:NAD+ oxidoreductase (EC 1.1.1.299, 1.1.1.37, 1.1.1.38), encoded by FN3523_1085.
- NAD(+) + (S)-malate <-> NADH(2-) + CO(2) + pyruvate in the intracellular. (S)-malate:NAD+ oxidoreductase (decarboxylating) (EC 1.1.1.38, 1.1.1.39, 1.1.1.40, 4.1.1.3), encoded by FN3523_0407.
- CO(2) + ADP + phosphoenolpyruvate <-> ATP + oxaloacetate in the intracellular. ATP:oxaloacetate carboxy-lyase (transphosphorylating;phosphoenolpyruvate-forming) (EC 4.1.1.49), encoded by FN3523_1266 or FN3523_0203.
- oxaloacetate + L-glutamate <-> 2-oxoglutarate + L-aspartate(1-) in the intracellular. L-Aspartate:2-oxoglutarate aminotransferase (EC 2.6.1.1), encoded by FN3523_0375 or FN3523_1181 or FN3523_1792.
- pyruvate + L-glutamate <-> 2-oxoglutarate + L-alanine zwitterion in the intracellular. L-Alanine:2-oxoglutarate aminotransferase (EC 2.6.1.2), encoded by FN3523_0375 or FN3523_1181 or FN3523_1792.
- H(+) + oxaloacetate + phosphate <-> CO(2) + H2O + phosphoenolpyruvate in the intracellular. phosphate:oxaloacetate carboxy-lyase (adding phosphate;phosphoenolpyruvate-forming) (EC 4.1.1.31), encoded by FN3523_0203 or FN3523_1266.
- pyruvate + ATP + phosphate <-> H(+) + diphosphate(3-) + AMP + phosphoenolpyruvate in the intracellular. ATP:pyruvate,phosphate phosphotransferase (EC 2.7.9.1), encoded by FN3523_0043.
- H2O + D-fructofuranose 1,6-bisphosphate(4-) <-> beta-D-fructofuranose 6-phosphate(2-) + phosphate in the intracellular. D-Fructose-1,6-bisphosphate 1-phosphohydrolase (EC 3.1.3.11), encoded by FN3523_0278.
- D-erythrose 4-phosphate(2-) + glycerone phosphate <-> sedoheptulose 1,7-bisphosphate(4-) in the intracellular. Sedoheptulose 1,7-bisphosphate D-glyceraldehyde-3-phosphate-lyase (EC 4.1.2.-, 4.1.2.13), encoded by FN3523_1393.
- 3-phosphonato-D-glyceroyl phosphate(4-) + ADP <-> 3-phospho-D-glycerate + ATP in the intracellular. ATP:3-phospho-D-glycerate 1-phosphotransferase (EC 2.7.2.3), encoded by FN3523_1395.